One subsystem of Parabacteroides distasonis ATCC 8503 (maitevs/proyecto_redes), a genome-scale metabolic model of Parabacteroides distasonis ATCC 8503: 3 reactions and 6 genes.
The model file names no subsystems; reactions are grouped by the subsystem or pathway that their identifiers have in BiGG, VMH, KEGG or MetaCyc, so a group may be only a fragment of its pathway.

1. ATP:Pantothenate 4-Phosphotransferase
   ATP-energy + Pantetheine ⇌ ADP + Proton + Pantetheine 4-phosphate  (cytosol)
   Genes: 435591.13.171_9.peg or 435591.13.2283_8.peg

2. Phosphopantetheine Adenylyltransferase (Ec 2.7.7.3)
   ATP-energy + Proton + Pantetheine 4-phosphate → Dephospho-CoA + Diphosphate  (cytosol)
   Genes: 435591.13.1662_16.peg or 435591.13.2289_16.peg or 435591.13.3309_15.peg

3. (R)-4-Phosphopantothenate:L-Cysteine Ligase Ec:6.3.2.5
   D-4-Phosphopantothenate + CTP + L-cysteine → N-((R)-4-Phosphopantothenoyl)-L-cysteine + CMP + Proton + Diphosphate  (cytosol)
   Genes: 435591.13.682.peg

Genes: 435591.13.171_9.peg, 435591.13.2283_8.peg, 435591.13.1662_16.peg, 435591.13.2289_16.peg, 435591.13.3309_15.peg, 435591.13.682.peg

Subsystem: COA SYNTHESIS